# Fatty acid metabolism - Pygoscelis adeliae (Adelie penguin) (part 1 of 2)
KEGG pathway padl01212
Organism: Pygoscelis adeliae (Adelie penguin) (Eukaryotes > Animals > Birds > other Neoaves)
Genes are placed on KEGG's reference pathway by orthology. The organism may not use every step.
Only part of this genome's gene assignments is listed here.
Class: Pathway map

Fatty acid biosynthesis, elongation (module M00083, complete in this genome)
1) Acetyl-[acyl-carrier protein] + Malonyl-[acyl-carrier protein] => Acetoacetyl-[acp]. Acetyl-[acyl-carrier protein] + Malonyl-[acyl-carrier protein] <=> Acetoacetyl-[acp] + CO2 + Acyl-carrier protein (R04355, EC 2.3.1.179, 2.3.1.85). Catalysed by fatty acid synthase, animal type: FASN (103917422); 3-oxoacyl-[acyl-carrier-protein] synthase II: OXSM (103917079).
2) Acetoacetyl-[acp] => (3R)-3-Hydroxybutanoyl-[acyl-carrier protein]. (3R)-3-Hydroxybutanoyl-[acyl-carrier protein] + NADP+ <=> Acetoacetyl-[acp] + NADPH + H+ (R04533, EC 2.3.1.85, 1.1.1.-). Catalysed by fatty acid synthase, animal type: FASN; carbonyl reductase 4 / 3-oxoacyl-[acyl-carrier protein] reductase beta subunit: CBR4 (103922556).
3) (3R)-3-Hydroxybutanoyl-[acyl-carrier protein] => But-2-enoyl-[acyl-carrier protein]. (3R)-3-Hydroxybutanoyl-[acyl-carrier protein] <=> But-2-enoyl-[acyl-carrier protein] + H2O (R04428, EC 2.3.1.85, 4.2.1.-). Catalysed by fatty acid synthase, animal type: FASN; 3-hydroxyacyl-thioester dehydratase, animal type: 103918910.
4) But-2-enoyl-[acyl-carrier protein] => Butyryl-[acp]. Butyryl-[acp] + NADP+ <=> But-2-enoyl-[acyl-carrier protein] + NADPH + H+ (R04430, EC 2.3.1.85, 1.3.1.-). Catalysed by fatty acid synthase, animal type: FASN; mitochondrial enoyl-[acyl-carrier protein] reductase / trans-2-enoyl-CoA reductase: MECR (103915440).
5) Butyryl-[acp] + Malonyl-[acyl-carrier protein] => 3-Oxohexanoyl-[acp]. Butyryl-[acp] + Malonyl-[acyl-carrier protein] <=> 3-Oxohexanoyl-[acp] + CO2 + Acyl-carrier protein (R04952, EC 2.3.1.179, 2.3.1.85). Catalysed by fatty acid synthase, animal type: FASN; 3-oxoacyl-[acyl-carrier-protein] synthase II: OXSM.
6) 3-Oxohexanoyl-[acp] => (3R)-3-Hydroxyhexanoyl-[acyl-carrier protein]. (3R)-3-Hydroxyhexanoyl-[acyl-carrier protein] + NADP+ <=> 3-Oxohexanoyl-[acp] + NADPH + H+ (R04953, EC 2.3.1.85, 1.1.1.-). Catalysed by fatty acid synthase, animal type: FASN; carbonyl reductase 4 / 3-oxoacyl-[acyl-carrier protein] reductase beta subunit: CBR4.
7) (3R)-3-Hydroxyhexanoyl-[acyl-carrier protein] => trans-Hex-2-enoyl-[acp]. (3R)-3-Hydroxyhexanoyl-[acyl-carrier protein] <=> trans-Hex-2-enoyl-[acp] + H2O (R04954, EC 2.3.1.85, 4.2.1.-). Catalysed by fatty acid synthase, animal type: FASN; 3-hydroxyacyl-thioester dehydratase, animal type: 103918910.
8) trans-Hex-2-enoyl-[acp] => Hexanoyl-[acp]. Hexanoyl-[acp] + NADP+ <=> trans-Hex-2-enoyl-[acp] + NADPH + H+ (R04956, EC 2.3.1.85, 1.3.1.-). Catalysed by fatty acid synthase, animal type: FASN; mitochondrial enoyl-[acyl-carrier protein] reductase / trans-2-enoyl-CoA reductase: MECR.
9) Hexanoyl-[acp] + Malonyl-[acyl-carrier protein] => 3-Oxooctanoyl-[acp]. Hexanoyl-[acp] + Malonyl-[acyl-carrier protein] <=> 3-Oxooctanoyl-[acp] + CO2 + Acyl-carrier protein (R04957, EC 2.3.1.179, 2.3.1.85). Catalysed by fatty acid synthase, animal type: FASN; 3-oxoacyl-[acyl-carrier-protein] synthase II: OXSM.
10) 3-Oxooctanoyl-[acp] => (3R)-3-Hydroxyoctanoyl-[acyl-carrier protein]. (3R)-3-Hydroxyoctanoyl-[acyl-carrier protein] + NADP+ <=> 3-Oxooctanoyl-[acp] + NADPH + H+ (R04536, EC 2.3.1.85, 1.1.1.-). Catalysed by fatty acid synthase, animal type: FASN; carbonyl reductase 4 / 3-oxoacyl-[acyl-carrier protein] reductase beta subunit: CBR4.
11) (3R)-3-Hydroxyoctanoyl-[acyl-carrier protein] => trans-Oct-2-enoyl-[acp]. (3R)-3-Hydroxyoctanoyl-[acyl-carrier protein] <=> trans-Oct-2-enoyl-[acp] + H2O (R04537, EC 2.3.1.85, 4.2.1.-). Catalysed by fatty acid synthase, animal type: FASN; 3-hydroxyacyl-thioester dehydratase, animal type: 103918910.
12) trans-Oct-2-enoyl-[acp] => Octanoyl-[acp]. Octanoyl-[acp] + NADP+ <=> trans-Oct-2-enoyl-[acp] + NADPH + H+ (R04959, EC 2.3.1.85, 1.3.1.-). Catalysed by fatty acid synthase, animal type: FASN; mitochondrial enoyl-[acyl-carrier protein] reductase / trans-2-enoyl-CoA reductase: MECR.
13) Octanoyl-[acp] + Malonyl-[acyl-carrier protein] => 3-Oxodecanoyl-[acp]. Octanoyl-[acp] + Malonyl-[acyl-carrier protein] <=> 3-Oxodecanoyl-[acp] + CO2 + Acyl-carrier protein (R04960, EC 2.3.1.179, 2.3.1.85). Catalysed by fatty acid synthase, animal type: FASN; 3-oxoacyl-[acyl-carrier-protein] synthase II: OXSM.
14) 3-Oxodecanoyl-[acp] => (3R)-3-Hydroxydecanoyl-[acyl-carrier protein]. (3R)-3-Hydroxydecanoyl-[acyl-carrier protein] + NADP+ <=> 3-Oxodecanoyl-[acp] + NADPH (R04534, EC 2.3.1.85, 1.1.1.-). Catalysed by fatty acid synthase, animal type: FASN; carbonyl reductase 4 / 3-oxoacyl-[acyl-carrier protein] reductase beta subunit: CBR4.
15) (3R)-3-Hydroxydecanoyl-[acyl-carrier protein] => trans-Dec-2-enoyl-[acp]. (3R)-3-Hydroxydecanoyl-[acyl-carrier protein] <=> trans-Dec-2-enoyl-[acp] + H2O (R04535, EC 2.3.1.85, 4.2.1.-). Catalysed by fatty acid synthase, animal type: FASN; 3-hydroxyacyl-thioester dehydratase, animal type: 103918910.
16) trans-Dec-2-enoyl-[acp] => Decanoyl-[acp]. Decanoyl-[acp] + NADP+ <=> trans-Dec-2-enoyl-[acp] + NADPH + H+ (R04962, EC 2.3.1.85, 1.3.1.-). Catalysed by fatty acid synthase, animal type: FASN; mitochondrial enoyl-[acyl-carrier protein] reductase / trans-2-enoyl-CoA reductase: MECR.
17) Decanoyl-[acp] + Malonyl-[acyl-carrier protein] => 3-Oxododecanoyl-[acp]. Decanoyl-[acp] + Malonyl-[acyl-carrier protein] <=> 3-Oxododecanoyl-[acp] + CO2 + Acyl-carrier protein (R04963, EC 2.3.1.179, 2.3.1.85). Catalysed by fatty acid synthase, animal type: FASN; 3-oxoacyl-[acyl-carrier-protein] synthase II: OXSM.
18) 3-Oxododecanoyl-[acp] => (3R)-3-Hydroxydodecanoyl-[acyl-carrier protein]. (3R)-3-Hydroxydodecanoyl-[acyl-carrier protein] + NADP+ <=> 3-Oxododecanoyl-[acp] + NADPH + H+ (R04964, EC 2.3.1.85, 1.1.1.-). Catalysed by fatty acid synthase, animal type: FASN; carbonyl reductase 4 / 3-oxoacyl-[acyl-carrier protein] reductase beta subunit: CBR4.
19) (3R)-3-Hydroxydodecanoyl-[acyl-carrier protein] => trans-Dodec-2-enoyl-[acp]. (3R)-3-Hydroxydodecanoyl-[acyl-carrier protein] <=> trans-Dodec-2-enoyl-[acp] + H2O (R04965, EC 2.3.1.85, 4.2.1.-). Catalysed by fatty acid synthase, animal type: FASN; 3-hydroxyacyl-thioester dehydratase, animal type: 103918910.
20) trans-Dodec-2-enoyl-[acp] => Dodecanoyl-[acyl-carrier protein]. Dodecanoyl-[acyl-carrier protein] + NADP+ <=> trans-Dodec-2-enoyl-[acp] + NADPH + H+ (R04725, EC 2.3.1.85, 1.3.1.-). Catalysed by fatty acid synthase, animal type: FASN; mitochondrial enoyl-[acyl-carrier protein] reductase / trans-2-enoyl-CoA reductase: MECR.
21) Dodecanoyl-[acyl-carrier protein] + Malonyl-[acyl-carrier protein] => 3-Oxotetradecanoyl-[acp]. Dodecanoyl-[acyl-carrier protein] + Malonyl-[acyl-carrier protein] <=> 3-Oxotetradecanoyl-[acp] + CO2 + Acyl-carrier protein (R04726, EC 2.3.1.179, 2.3.1.85). Catalysed by fatty acid synthase, animal type: FASN; 3-oxoacyl-[acyl-carrier-protein] synthase II: OXSM.
22) 3-Oxotetradecanoyl-[acp] => (3R)-3-Hydroxytetradecanoyl-[acyl-carrier protein]. (3R)-3-Hydroxytetradecanoyl-[acyl-carrier protein] + NADP+ <=> 3-Oxotetradecanoyl-[acp] + NADPH + H+ (R04566, EC 2.3.1.85, 1.1.1.-). Catalysed by fatty acid synthase, animal type: FASN; carbonyl reductase 4 / 3-oxoacyl-[acyl-carrier protein] reductase beta subunit: CBR4.
23) (3R)-3-Hydroxytetradecanoyl-[acyl-carrier protein] => trans-Tetradec-2-enoyl-[acp]. (3R)-3-Hydroxytetradecanoyl-[acyl-carrier protein] <=> trans-Tetradec-2-enoyl-[acp] + H2O (R04568, EC 2.3.1.85, 4.2.1.-). Catalysed by fatty acid synthase, animal type: FASN; 3-hydroxyacyl-thioester dehydratase, animal type: 103918910.
24) trans-Tetradec-2-enoyl-[acp] => Tetradecanoyl-[acp]. Tetradecanoyl-[acp] + NADP+ <=> trans-Tetradec-2-enoyl-[acp] + NADPH + H+ (R04967, EC 2.3.1.85, 1.3.1.-). Catalysed by fatty acid synthase, animal type: FASN; mitochondrial enoyl-[acyl-carrier protein] reductase / trans-2-enoyl-CoA reductase: MECR.
25) Tetradecanoyl-[acp] + Malonyl-[acyl-carrier protein] => 3-Oxohexadecanoyl-[acp]. Tetradecanoyl-[acp] + Malonyl-[acyl-carrier protein] <=> 3-Oxohexadecanoyl-[acp] + CO2 + Acyl-carrier protein (R04968, EC 2.3.1.179, 2.3.1.85). Catalysed by fatty acid synthase, animal type: FASN; 3-oxoacyl-[acyl-carrier-protein] synthase II: OXSM.
26) 3-Oxohexadecanoyl-[acp] => (3R)-3-Hydroxypalmitoyl-[acyl-carrier protein]. (3R)-3-Hydroxypalmitoyl-[acyl-carrier protein] + NADP+ <=> 3-Oxohexadecanoyl-[acp] + NADPH + H+ (R04543, EC 2.3.1.85, 1.1.1.-). Catalysed by fatty acid synthase, animal type: FASN; carbonyl reductase 4 / 3-oxoacyl-[acyl-carrier protein] reductase beta subunit: CBR4.
27) (3R)-3-Hydroxypalmitoyl-[acyl-carrier protein] => trans-Hexadec-2-enoyl-[acp]. (3R)-3-Hydroxypalmitoyl-[acyl-carrier protein] <=> trans-Hexadec-2-enoyl-[acp] + H2O (R04544, EC 2.3.1.85, 4.2.1.-). Catalysed by fatty acid synthase, animal type: FASN; 3-hydroxyacyl-thioester dehydratase, animal type: 103918910.
28) trans-Hexadec-2-enoyl-[acp] => Hexadecanoyl-[acp]. Hexadecanoyl-[acp] + NADP+ <=> trans-Hexadec-2-enoyl-[acp] + NADPH + H+ (R04970, EC 2.3.1.85, 1.3.1.-). Catalysed by fatty acid synthase, animal type: FASN; mitochondrial enoyl-[acyl-carrier protein] reductase / trans-2-enoyl-CoA reductase: MECR.

beta-Oxidation (module M00087, complete in this genome)
1) Palmitoyl-CoA => trans-Hexadec-2-enoyl-CoA. Palmitoyl-CoA + FAD <=> trans-Hexadec-2-enoyl-CoA + FADH2 (R01279, EC 1.3.3.6, 1.3.8.7, 1.3.8.8). Catalysed by acyl-CoA oxidase: ACOX1 (103917481), ACOX3 (103920941); acyl-CoA dehydrogenase: ACADM (103913986), 103915499; long-chain-acyl-CoA dehydrogenase: ACADL (103921668).
2) trans-Hexadec-2-enoyl-CoA <=> (S)-3-Hydroxyhexadecanoyl-CoA. (S)-3-Hydroxyhexadecanoyl-CoA <=> trans-Hexadec-2-enoyl-CoA + H2O (R04738, EC 4.2.1.17). Catalysed by enoyl-CoA hydratase: ECHS1 (103924293); enoyl-CoA hydratase / 3-hydroxyacyl-CoA dehydrogenase / 3,2-trans-enoyl-CoA isomerase: EHHADH (103916934); enoyl-CoA hydratase / long-chain 3-hydroxyacyl-CoA dehydrogenase: HADHA (103923913).
3) (S)-3-Hydroxyhexadecanoyl-CoA <=> 3-Oxopalmitoyl-CoA. (S)-3-Hydroxyhexadecanoyl-CoA + NAD+ <=> 3-Oxopalmitoyl-CoA + NADH + H+ (R04737, EC 1.1.1.211, 1.1.1.35). Catalysed by 3-hydroxyacyl-CoA dehydrogenase: HADH (103919565); enoyl-CoA hydratase / 3-hydroxyacyl-CoA dehydrogenase / 3,2-trans-enoyl-CoA isomerase: EHHADH; enoyl-CoA hydratase / long-chain 3-hydroxyacyl-CoA dehydrogenase: HADHA.
4) 3-Oxopalmitoyl-CoA <=> Tetradecanoyl-CoA + Acetyl-CoA. Tetradecanoyl-CoA + Acetyl-CoA <=> CoA + 3-Oxopalmitoyl-CoA (R03991, EC 2.3.1.16). Catalysed by acetyl-CoA acyltransferase 2: ACAA2 (103919461); acetyl-CoA acyltransferase: HADHB (103923906).
5) Tetradecanoyl-CoA => trans-Tetradec-2-enoyl-CoA. Tetradecanoyl-CoA + FAD <=> trans-Tetradec-2-enoyl-CoA + FADH2 (R03990, EC 1.3.3.6, 1.3.8.7, 1.3.8.8). Catalysed by acyl-CoA oxidase: ACOX1, ACOX3; acyl-CoA dehydrogenase: ACADM, 103915499; long-chain-acyl-CoA dehydrogenase: ACADL.
6) trans-Tetradec-2-enoyl-CoA <=> (S)-3-Hydroxytetradecanoyl-CoA. (S)-3-Hydroxytetradecanoyl-CoA <=> trans-Tetradec-2-enoyl-CoA + H2O (R04740, EC 4.2.1.17). Catalysed by enoyl-CoA hydratase: ECHS1; enoyl-CoA hydratase / 3-hydroxyacyl-CoA dehydrogenase / 3,2-trans-enoyl-CoA isomerase: EHHADH; enoyl-CoA hydratase / long-chain 3-hydroxyacyl-CoA dehydrogenase: HADHA.
7) (S)-3-Hydroxytetradecanoyl-CoA <=> 3-Oxotetradecanoyl-CoA. (S)-3-Hydroxytetradecanoyl-CoA + NAD+ <=> 3-Oxotetradecanoyl-CoA + NADH (R04739, EC 1.1.1.211, 1.1.1.35). Catalysed by 3-hydroxyacyl-CoA dehydrogenase: HADH; enoyl-CoA hydratase / 3-hydroxyacyl-CoA dehydrogenase / 3,2-trans-enoyl-CoA isomerase: EHHADH; enoyl-CoA hydratase / long-chain 3-hydroxyacyl-CoA dehydrogenase: HADHA.
8) 3-Oxotetradecanoyl-CoA <=> Lauroyl-CoA + Acetyl-CoA. Lauroyl-CoA + Acetyl-CoA <=> CoA + 3-Oxotetradecanoyl-CoA (R03858, EC 2.3.1.16). Catalysed by acetyl-CoA acyltransferase 2: ACAA2; acetyl-CoA acyltransferase: HADHB.
9) Lauroyl-CoA => 2-trans-Dodecenoyl-CoA. Lauroyl-CoA + FAD <=> 2-trans-Dodecenoyl-CoA + FADH2 (R03857, EC 1.3.3.6, 1.3.8.7, 1.3.8.8). Catalysed by acyl-CoA oxidase: ACOX1, ACOX3; acyl-CoA dehydrogenase: ACADM, 103915499; long-chain-acyl-CoA dehydrogenase: ACADL.
10) 2-trans-Dodecenoyl-CoA <=> (S)-3-Hydroxydodecanoyl-CoA. (S)-3-Hydroxydodecanoyl-CoA <=> 2-trans-Dodecenoyl-CoA + H2O (R04170, EC 4.2.1.17). Catalysed by enoyl-CoA hydratase: ECHS1; enoyl-CoA hydratase / 3-hydroxyacyl-CoA dehydrogenase / 3,2-trans-enoyl-CoA isomerase: EHHADH; enoyl-CoA hydratase / long-chain 3-hydroxyacyl-CoA dehydrogenase: HADHA.
11) (S)-3-Hydroxydodecanoyl-CoA <=> 3-Oxododecanoyl-CoA. (S)-3-Hydroxydodecanoyl-CoA + NAD+ <=> 3-Oxododecanoyl-CoA + NADH + H+ (R04741, EC 1.1.1.211, 1.1.1.35). Catalysed by 3-hydroxyacyl-CoA dehydrogenase: HADH; enoyl-CoA hydratase / 3-hydroxyacyl-CoA dehydrogenase / 3,2-trans-enoyl-CoA isomerase: EHHADH; enoyl-CoA hydratase / long-chain 3-hydroxyacyl-CoA dehydrogenase: HADHA.
12) 3-Oxododecanoyl-CoA <=> Decanoyl-CoA + Acetyl-CoA. Decanoyl-CoA + Acetyl-CoA <=> CoA + 3-Oxododecanoyl-CoA (R04742, EC 2.3.1.16). Catalysed by acetyl-CoA acyltransferase 2: ACAA2; acetyl-CoA acyltransferase: HADHB.
13) Decanoyl-CoA => trans-Dec-2-enoyl-CoA. Decanoyl-CoA + FAD <=> trans-Dec-2-enoyl-CoA + FADH2 (R04754, EC 1.3.3.6, 1.3.8.7, 1.3.8.8). Catalysed by acyl-CoA oxidase: ACOX1, ACOX3; acyl-CoA dehydrogenase: ACADM, 103915499; long-chain-acyl-CoA dehydrogenase: ACADL.
14) trans-Dec-2-enoyl-CoA <=> (S)-Hydroxydecanoyl-CoA. (S)-Hydroxydecanoyl-CoA <=> trans-Dec-2-enoyl-CoA + H2O (R04744, EC 4.2.1.17). Catalysed by enoyl-CoA hydratase: ECHS1; enoyl-CoA hydratase / 3-hydroxyacyl-CoA dehydrogenase / 3,2-trans-enoyl-CoA isomerase: EHHADH; enoyl-CoA hydratase / long-chain 3-hydroxyacyl-CoA dehydrogenase: HADHA.
15) (S)-Hydroxydecanoyl-CoA <=> 3-Oxodecanoyl-CoA. (S)-Hydroxydecanoyl-CoA + NAD+ <=> 3-Oxodecanoyl-CoA + NADH + H+ (R04743, EC 1.1.1.211, 1.1.1.35). Catalysed by 3-hydroxyacyl-CoA dehydrogenase: HADH; enoyl-CoA hydratase / 3-hydroxyacyl-CoA dehydrogenase / 3,2-trans-enoyl-CoA isomerase: EHHADH; enoyl-CoA hydratase / long-chain 3-hydroxyacyl-CoA dehydrogenase: HADHA.
16) 3-Oxodecanoyl-CoA <=> Octanoyl-CoA + Acetyl-CoA. Octanoyl-CoA + Acetyl-CoA <=> CoA + 3-Oxodecanoyl-CoA (R03778, EC 2.3.1.16). Catalysed by acetyl-CoA acyltransferase 2: ACAA2; acetyl-CoA acyltransferase: HADHB.
17) Octanoyl-CoA => trans-Oct-2-enoyl-CoA. Octanoyl-CoA + FAD <=> trans-Oct-2-enoyl-CoA + FADH2 (R03777, EC 1.3.3.6, 1.3.8.7, 1.3.8.8). Catalysed by acyl-CoA oxidase: ACOX1, ACOX3; acyl-CoA dehydrogenase: ACADM, 103915499; long-chain-acyl-CoA dehydrogenase: ACADL.
18) trans-Oct-2-enoyl-CoA <=> (S)-3-Hydroxyoctanoyl-CoA. (S)-3-Hydroxyoctanoyl-CoA <=> trans-Oct-2-enoyl-CoA + H2O (R04746, EC 4.2.1.17). Catalysed by enoyl-CoA hydratase: ECHS1; enoyl-CoA hydratase / 3-hydroxyacyl-CoA dehydrogenase / 3,2-trans-enoyl-CoA isomerase: EHHADH; enoyl-CoA hydratase / long-chain 3-hydroxyacyl-CoA dehydrogenase: HADHA.
19) (S)-3-Hydroxyoctanoyl-CoA <=> 3-Oxooctanoyl-CoA. (S)-3-Hydroxyoctanoyl-CoA + NAD+ <=> 3-Oxooctanoyl-CoA + NADH + H+ (R04745, EC 1.1.1.211, 1.1.1.35). Catalysed by 3-hydroxyacyl-CoA dehydrogenase: HADH; enoyl-CoA hydratase / 3-hydroxyacyl-CoA dehydrogenase / 3,2-trans-enoyl-CoA isomerase: EHHADH; enoyl-CoA hydratase / long-chain 3-hydroxyacyl-CoA dehydrogenase: HADHA.
20) 3-Oxooctanoyl-CoA <=> Hexanoyl-CoA + Acetyl-CoA. Hexanoyl-CoA + Acetyl-CoA <=> CoA + 3-Oxooctanoyl-CoA (R04747, EC 2.3.1.16). Catalysed by acetyl-CoA acyltransferase 2: ACAA2; acetyl-CoA acyltransferase: HADHB.
21) Hexanoyl-CoA => trans-Hex-2-enoyl-CoA. Hexanoyl-CoA + FAD <=> trans-Hex-2-enoyl-CoA + FADH2 (R04751, EC 1.3.3.6, 1.3.8.1, 1.3.8.5, 1.3.8.7, 1.3.8.8). Catalysed by acyl-CoA oxidase: ACOX1, ACOX3; butyryl-CoA dehydrogenase: ACADS (103922688); acyl-CoA dehydrogenase: ACADM, 103915499; long-chain-acyl-CoA dehydrogenase: ACADL; short-chain 2-methylacyl-CoA dehydrogenase: ACADSB (103918535).
22) trans-Hex-2-enoyl-CoA <=> (S)-Hydroxyhexanoyl-CoA. (S)-Hydroxyhexanoyl-CoA <=> trans-Hex-2-enoyl-CoA + H2O (R04749, EC 4.2.1.17). Catalysed by enoyl-CoA hydratase: ECHS1; enoyl-CoA hydratase / 3-hydroxyacyl-CoA dehydrogenase / 3,2-trans-enoyl-CoA isomerase: EHHADH; enoyl-CoA hydratase / long-chain 3-hydroxyacyl-CoA dehydrogenase: HADHA.
23) (S)-Hydroxyhexanoyl-CoA <=> 3-Oxohexanoyl-CoA. (S)-Hydroxyhexanoyl-CoA + NAD+ <=> 3-Oxohexanoyl-CoA + NADH + H+ (R04748, EC 1.1.1.211, 1.1.1.35). Catalysed by 3-hydroxyacyl-CoA dehydrogenase: HADH; enoyl-CoA hydratase / 3-hydroxyacyl-CoA dehydrogenase / 3,2-trans-enoyl-CoA isomerase: EHHADH; enoyl-CoA hydratase / long-chain 3-hydroxyacyl-CoA dehydrogenase: HADHA.
